Path2Models BMID000000141478: Naphthalene degradation
Organism: Acinetobacter baumannii (strain ATCC 17978 / NCDC KC 755)
2 reactions and 3 genes.
The model assigns no subsystems; reactions are grouped by the KEGG pathway of their KEGG reaction, so a group may be only a fragment of its pathway. Arrows are two-way because the pipeline did not curate directions.

reaction | equation | compartment | EC | gene rule | PMID
MNXR16994_i: 1-hydroxymethylnaphthalene:NAD+ oxidoreductase | H(+) + NADH(2-) + 1-naphthaldehyde <-> (1-naphthyl)methanol + NAD(+) | intracellular | 1.1.1.1 | A1S_2053 or A1S_2098 or A1S_2702 | -
MNXR12173_i: (2-naphthyl)methanol:NAD+ oxidoreductase | H(+) + NADH(2-) + 2-naphthaldehyde <-> (2-naphthyl)methanol + NAD(+) | intracellular | 1.1.1.1, 1.1.1.90 | A1S_2053 or A1S_2098 or A1S_2702 | -